One subsystem of EMBL GEMs Clostridium saccharolyticum WM1, a genome-scale metabolic model of Clostridium saccharolyticum WM1: 4 reactions and 6 genes.
The model file names no subsystems; reactions are grouped by the subsystem or pathway that their identifiers have in BiGG, VMH, KEGG or MetaCyc, so a group may be only a fragment of its pathway.

1. Methylglyoxal synthase, EC 4.2.3.3
   Dihydroxyacetone phosphate -> Methylglyoxal + Phosphate  (cytosol)
   Genes: WP_013272704.1 or WP_013274418.1 (can also be spontaneous)

2. Aldose reductase (methylglyoxal), EC 1.1.1.-
   H+ + Methylglyoxal + Nicotinamide adenine dinucleotide phosphate - reduced -> Acetol + Nicotinamide adenine dinucleotide phosphate  (cytosol)
   Genes: WP_013270969.1

3. Lactoylglutathione lyase, EC 4.4.1.5
   Reduced glutathione + Methylglyoxal -> (R)-S-Lactoylglutathione  (cytosol)
   Genes: WP_013272779.1

4. Hydroxyacylglutathione hydrolase, EC 3.1.2.6
   H2O + (R)-S-Lactoylglutathione -> Reduced glutathione + H+ + D-Lactate  (cytosol)
   Genes: WP_013274184.1 or WP_013274500.1

Subsystem: Methylglyoxal Metabolism